A KEGG organism pathway
Organism: Lactococcus garvieae ATCC 49156 (Prokaryotes > Bacteria > Bacilli > Lactococcus)
Projected from a reference pathway through KEGG orthologs, so not all of it need apply to this organism.

[Reaction sequence 1]
Step 1: Chorismate <=> Isochorismate (R01717, EC 5.4.4.2). Catalysed by menaquinone-specific isochorismate synthase: LCGT_0620.
Step 2: Isochorismate => 2-Succinyl-5-enolpyruvyl-6-hydroxy-3-cyclohexene-1-carboxylate. Isochorismate + 2-Oxoglutarate <=> 2-Succinyl-5-enolpyruvyl-6-hydroxy-3-cyclohexene-1-carboxylate + CO2 (R08165, EC 2.2.1.9). Catalysed by 2-succinyl-5-enolpyruvyl-6-hydroxy-3-cyclohexene-1-carboxylate synthase: LCGT_0619.
Step 3: 2-Succinyl-5-enolpyruvyl-6-hydroxy-3-cyclohexene-1-carboxylate => (1R,6R)-6-Hydroxy-2-succinylcyclohexa-2,4-diene-1-carboxylate. 2-Succinyl-5-enolpyruvyl-6-hydroxy-3-cyclohexene-1-carboxylate <=> (1R,6R)-6-Hydroxy-2-succinylcyclohexa-2,4-diene-1-carboxylate + Pyruvate (R08166, EC 4.2.99.20). Catalysed by 2-succinyl-6-hydroxy-2,4-cyclohexadiene-1-carboxylate synthase: LCGT_0618.
Step 4: (1R,6R)-6-Hydroxy-2-succinylcyclohexa-2,4-diene-1-carboxylate => 2-Succinylbenzoate. 2-Succinylbenzoate + H2O <=> (1R,6R)-6-Hydroxy-2-succinylcyclohexa-2,4-diene-1-carboxylate (R04031, EC 4.2.1.113). Catalysed by o-succinylbenzoate synthase: LCGT_0614.
Step 5: 2-Succinylbenzoate => 2-Succinylbenzoyl-CoA. ATP + 2-Succinylbenzoate + CoA <=> AMP + Diphosphate + 2-Succinylbenzoyl-CoA (R04030, EC 6.2.1.26). Catalysed by o-succinylbenzoate---CoA ligase: LCGT_0616.
Step 6: 2-Succinylbenzoyl-CoA => 1,4-Dihydroxy-2-naphthoyl-CoA. 2-Succinylbenzoyl-CoA <=> 1,4-Dihydroxy-2-naphthoyl-CoA + H2O (R07263, EC 4.1.3.36). Catalysed by naphthoate synthase: LCGT_0617.
Step 7: 1,4-Dihydroxy-2-naphthoyl-CoA => 1,4-Dihydroxy-2-naphthoate. 1,4-Dihydroxy-2-naphthoyl-CoA + H2O <=> 1,4-Dihydroxy-2-naphthoate + CoA (R07262, EC 3.1.2.28). Catalysed by 1,4-dihydroxy-2-naphthoyl-CoA hydrolase: LCGT_0613.
Step 8: 1,4-Dihydroxy-2-naphthoate + all-trans-Polyprenyl diphosphate => Demethylmenaquinol. all-trans-Polyprenyl diphosphate + 1,4-Dihydroxy-2-naphthoate <=> Demethylmenaquinol + Diphosphate + CO2 (R10757, EC 2.5.1.74). Catalysed by 1,4-dihydroxy-2-naphthoate polyprenyltransferase: LCGT_0097.
Step 9: Demethylmenaquinol => Menaquinol. Demethylmenaquinol + S-Adenosyl-L-methionine <=> Menaquinol + S-Adenosyl-L-homocysteine (R09736, EC 2.1.1.163). Catalysed by demethylmenaquinone methyltransferase / 2-methoxy-6-polyprenyl-1,4-benzoquinol methylase: LCGT_1491.

[Reaction sequence 2 (genes listed for only part of it)]
Step 1: GTP => Formamidopyrimidine nucleoside triphosphate. GTP + H2O <=> Formamidopyrimidine nucleoside triphosphate (R00428, EC 3.5.4.16). Catalysed by GTP cyclohydrolase IA: LCGT_1027.
Step 2: Formamidopyrimidine nucleoside triphosphate => 2,5-Diaminopyrimidine nucleoside triphosphate. Formamidopyrimidine nucleoside triphosphate + H2O <=> 2,5-Diaminopyrimidine nucleoside triphosphate + Formate (R05046, EC 3.5.4.16). Catalysed by GTP cyclohydrolase IA: LCGT_1027.
Step 3: 2,5-Diaminopyrimidine nucleoside triphosphate <=> 2,5-Diamino-6-(5'-triphosphoryl-3',4'-trihydroxy-2'-oxopentyl)-amino-4-oxopyrimidine (R05048, EC 3.5.4.16). Catalysed by GTP cyclohydrolase IA: LCGT_1027.
Step 4: 2,5-Diamino-6-(5'-triphosphoryl-3',4'-trihydroxy-2'-oxopentyl)-amino-4-oxopyrimidine => 7,8-Dihydroneopterin 3'-triphosphate. 7,8-Dihydroneopterin 3'-triphosphate + H2O <=> 2,5-Diamino-6-(5'-triphosphoryl-3',4'-trihydroxy-2'-oxopentyl)-amino-4-oxopyrimidine (R04639, EC 3.5.4.16). Catalysed by GTP cyclohydrolase IA: LCGT_1027.
Step 5: 7,8-Dihydroneopterin 3'-triphosphate => Dihydroneopterin phosphate. 7,8-Dihydroneopterin 3'-triphosphate + H2O <=> Dihydroneopterin phosphate + Diphosphate (R04638, EC 3.6.1.67). Catalysed by dihydroneopterin triphosphate pyrophosphohydrolase: LCGT_1025.
Step 6: Dihydroneopterin phosphate => 7,8-Dihydroneopterin. Reaction R04621. No gene is listed for this step.
Step 7: 7,8-Dihydroneopterin => 6-(Hydroxymethyl)-7,8-dihydropterin. 7,8-Dihydroneopterin <=> Glycolaldehyde + 6-(Hydroxymethyl)-7,8-dihydropterin (R03504, EC 4.1.2.25). Catalysed by 7,8-dihydroneopterin aldolase/epimerase/oxygenase: LCGT_1028.
Step 8: 6-(Hydroxymethyl)-7,8-dihydropterin => 6-Hydroxymethyl-7,8-dihydropterin diphosphate. ATP + 6-(Hydroxymethyl)-7,8-dihydropterin <=> AMP + 6-Hydroxymethyl-7,8-dihydropterin diphosphate (R03503, EC 2.7.6.3). Catalysed by 2-amino-4-hydroxy-6-hydroxymethyldihydropteridine diphosphokinase: LCGT_1027.
Step 9: From the product of step 7: 6-(Hydroxymethyl)-7,8-dihydropterin => Dihydropteroate. 6-(Hydroxymethyl)-7,8-dihydropterin + 4-Aminobenzoate <=> Dihydropteroate + H2O (R03066, EC 2.5.1.15). Catalysed by dihydropteroate synthase: LCGT_1026.
Step 10: From the product of step 8: 6-Hydroxymethyl-7,8-dihydropterin diphosphate => Dihydropteroate. 6-Hydroxymethyl-7,8-dihydropterin diphosphate + 4-Aminobenzoate <=> Diphosphate + Dihydropteroate (R03067, EC 2.5.1.15). Catalysed by dihydropteroate synthase: LCGT_1026.
Step 11: Dihydropteroate => Dihydrofolate. ATP + Dihydropteroate + L-Glutamate <=> ADP + Orthophosphate + Dihydrofolate (R02237, EC 6.3.2.12, 6.3.2.17). Catalysed by dihydrofolate synthase / folylpolyglutamate synthase: LCGT_1024.
Step 12: Dihydrofolate <=> Tetrahydrofolate. Tetrahydrofolate + NAD+ <=> Dihydrofolate + NADH + H+ (R00936, EC 1.5.1.3). Catalysed by dihydrofolate reductase: LCGT_1032. Alternatively: Tetrahydrofolate + NADP+ <=> Dihydrofolate + NADPH + H+ (R00939, EC 1.5.1.3). Catalysed by dihydrofolate reductase: LCGT_1032.

[Reaction sequence 3]
Step 1: UMP <=> UDP. ATP + UMP <=> ADP + UDP (R00158, EC 2.7.4.22). Catalysed by uridylate kinase: LCGT_1730.
Step 2: UDP <=> UTP. ATP + UDP <=> ADP + UTP (R00156, EC 2.7.4.6). Catalysed by nucleoside-diphosphate kinase: LCGT_0920.
Step 3: UTP => CTP. ATP + UTP + Ammonia <=> ADP + Orthophosphate + CTP (R00571, EC 6.3.4.2). Catalysed by CTP synthase: LCGT_0319. Alternatively: ATP + UTP + L-Glutamine + H2O <=> ADP + Orthophosphate + CTP + L-Glutamate (R00573, EC 6.3.4.2). Catalysed by CTP synthase: LCGT_0319.
Step 4: CTP <=> CDP. ATP + CDP <=> ADP + CTP (R00570, EC 2.7.4.6). Catalysed by nucleoside-diphosphate kinase: LCGT_0920.

[Reaction sequence 4]
Step 1: Pantothenate => D-4'-Phosphopantothenate. ATP + Pantothenate <=> ADP + D-4'-Phosphopantothenate (R03018, EC 2.7.1.33). Catalysed by type I pantothenate kinase: LCGT_1162.
Step 2: D-4'-Phosphopantothenate => (R)-4'-Phosphopantothenoyl-L-cysteine. CTP + D-4'-Phosphopantothenate + L-Cysteine <=> CMP + Diphosphate + (R)-4'-Phosphopantothenoyl-L-cysteine (R04231, EC 6.3.2.5). Catalysed by phosphopantothenate---cysteine ligase (CTP): LCGT_1571.
Step 3: (R)-4'-Phosphopantothenoyl-L-cysteine => Pantetheine 4'-phosphate. (R)-4'-Phosphopantothenoyl-L-cysteine <=> Pantetheine 4'-phosphate + CO2 (R03269, EC 4.1.1.36). Catalysed by phosphopantothenoylcysteine decarboxylase: LCGT_1572.
Step 4: Pantetheine 4'-phosphate => Dephospho-CoA. ATP + Pantetheine 4'-phosphate <=> Diphosphate + Dephospho-CoA (R03035, EC 2.7.7.3). Catalysed by pantetheine-phosphate adenylyltransferase: LCGT_1864.
Step 5: Dephospho-CoA => CoA. ATP + Dephospho-CoA <=> ADP + CoA (R00130, EC 2.7.1.24). Catalysed by dephospho-CoA kinase: LCGT_0356.

[Reaction sequence 5]
Step 1: IMP => N6-(1,2-Dicarboxyethyl)-AMP. GTP + IMP + L-Aspartate <=> GDP + Orthophosphate + N6-(1,2-Dicarboxyethyl)-AMP (R01135, EC 6.3.4.4). Catalysed by adenylosuccinate synthase: LCGT_1679.
Step 2: N6-(1,2-Dicarboxyethyl)-AMP => AMP. N6-(1,2-Dicarboxyethyl)-AMP <=> Fumarate + AMP (R01083, EC 4.3.2.2). Catalysed by adenylosuccinate lyase: LCGT_0546.
Step 3: AMP => ADP. ATP + AMP <=> 2 ADP (R00127, EC 2.7.4.3). Catalysed by adenylate kinase: LCGT_0178.
Step 4: ADP => ATP. ATP + NDP <=> ADP + Nucleoside triphosphate (R00331, EC 2.7.4.6). Catalysed by nucleoside-diphosphate kinase: LCGT_0920.

[Reaction sequence 6]
Step 1: Tetrahydrofolate => 5,10-Methylenetetrahydrofolate. 5,10-Methylenetetrahydrofolate + Glycine + H2O <=> Tetrahydrofolate + L-Serine (R00945, EC 2.1.2.1). Catalysed by glycine hydroxymethyltransferase: LCGT_1527.
Step 2: 5,10-Methylenetetrahydrofolate <=> 5,10-Methenyltetrahydrofolate. 5,10-Methylenetetrahydrofolate + NADP+ <=> 5,10-Methenyltetrahydrofolate + NADPH (R01220, EC 1.5.1.5). Catalysed by methylenetetrahydrofolate dehydrogenase (NADP+) / methenyltetrahydrofolate cyclohydrolase: LCGT_0566.
Step 3: 5,10-Methenyltetrahydrofolate <=> 10-Formyltetrahydrofolate. 5,10-Methenyltetrahydrofolate + H2O <=> 10-Formyltetrahydrofolate + H+ (R01655, EC 3.5.4.9). Catalysed by methylenetetrahydrofolate dehydrogenase (NADP+) / methenyltetrahydrofolate cyclohydrolase: LCGT_0566.
Step 4: 10-Formyltetrahydrofolate => Tetrahydrofolate. Tetrahydrofolate + Formate + ATP <=> ADP + Orthophosphate + 10-Formyltetrahydrofolate (R00943, EC 6.3.4.3). Catalysed by formate--tetrahydrofolate ligase: LCGT_0721.

[Reaction sequence 7 (genes listed for only part of it)]
Step 1: Malonyl-[acyl-carrier protein] => Malonyl-[acp] methyl ester. Reaction R09543. No gene is listed for this step.
Step 2: Malonyl-[acp] methyl ester => 3-Ketoglutaryl-[acp] methyl ester. Malonyl-[acp] methyl ester + Malonyl-[acyl-carrier protein] <=> 3-Ketoglutaryl-[acp] methyl ester + CO2 + Acyl-carrier protein (R10115, EC 2.3.1.179). Catalysed by 3-oxoacyl-[acyl-carrier-protein] synthase II: LCGT_0517.
Step 3: 3-Ketoglutaryl-[acp] methyl ester => 3-Hydroxyglutaryl-[acp] methyl ester. 3-Ketoglutaryl-[acp] methyl ester + NADPH + H+ <=> 3-Hydroxyglutaryl-[acp] methyl ester + NADP+ (R10116, EC 1.1.1.100). Catalysed by 3-oxoacyl-[acyl-carrier protein] reductase: LCGT_0516, LCGT_0530, LCGT_1223.
Step 4: 3-Hydroxyglutaryl-[acp] methyl ester => Enoylglutaryl-[acp] methyl ester. 3-Hydroxyglutaryl-[acp] methyl ester <=> Enoylglutaryl-[acp] methyl ester + H2O (R10117, EC 4.2.1.59). Catalysed by 3-hydroxyacyl-[acyl-carrier-protein] dehydratase: LCGT_0519, LCGT_1581.
Step 5: Enoylglutaryl-[acp] methyl ester => Glutaryl-[acp] methyl ester. Enoylglutaryl-[acp] methyl ester + NADPH + H+ <=> Glutaryl-[acp] methyl ester + NADP+ (R10118, EC 1.3.1.10). Catalysed by enoyl-[acyl-carrier protein] reductase I: LCGT_1579.
Step 6: Glutaryl-[acp] methyl ester => 3-Ketopimeloyl-[acp] methyl ester. Glutaryl-[acp] methyl ester + Malonyl-[acyl-carrier protein] <=> 3-Ketopimeloyl-[acp] methyl ester + CO2 + Acyl-carrier protein (R10119, EC 2.3.1.179). Catalysed by 3-oxoacyl-[acyl-carrier-protein] synthase II: LCGT_0517.
Step 7: 3-Ketopimeloyl-[acp] methyl ester => 3-Hydroxypimeloyl-[acp] methyl ester. 3-Ketopimeloyl-[acp] methyl ester + NADPH + H+ <=> 3-Hydroxypimeloyl-[acp] methyl ester + NADP+ (R10120, EC 1.1.1.100). Catalysed by 3-oxoacyl-[acyl-carrier protein] reductase: LCGT_0516, LCGT_0530, LCGT_1223.
Step 8: 3-Hydroxypimeloyl-[acp] methyl ester => Enoylpimeloyl-[acp] methyl ester. 3-Hydroxypimeloyl-[acp] methyl ester <=> Enoylpimeloyl-[acp] methyl ester + H2O (R10121, EC 4.2.1.59). Catalysed by 3-hydroxyacyl-[acyl-carrier-protein] dehydratase: LCGT_0519, LCGT_1581.
Step 9: Enoylpimeloyl-[acp] methyl ester => Pimeloyl-[acyl-carrier protein] methyl ester. Enoylpimeloyl-[acp] methyl ester + NADPH + H+ <=> Pimeloyl-[acyl-carrier protein] methyl ester + NADP+ (R10122, EC 1.3.1.10). Catalysed by enoyl-[acyl-carrier protein] reductase I: LCGT_1579.
Step 10: Pimeloyl-[acyl-carrier protein] methyl ester => Pimeloyl-[acyl-carrier protein]. Reaction R09725. No gene is listed for this step.

[Reaction sequence 8]
Step 1: L-Glutamine => Carbamoyl phosphate. 2 ATP + L-Glutamine + HCO3- + H2O <=> 2 ADP + Orthophosphate + L-Glutamate + Carbamoyl phosphate (R00575, EC 6.3.5.5). Catalysed by carbamoyl-phosphate synthase large subunit: LCGT_1343; carbamoyl-phosphate synthase small subunit: LCGT_1250.
Step 2: Carbamoyl phosphate => N-Carbamoyl-L-aspartate. Carbamoyl phosphate + L-Aspartate <=> Orthophosphate + N-Carbamoyl-L-aspartate (R01397, EC 2.1.3.2). Catalysed by aspartate carbamoyltransferase catalytic subunit: LCGT_1251.
Step 3: N-Carbamoyl-L-aspartate => (S)-Dihydroorotate. (S)-Dihydroorotate + H2O <=> N-Carbamoyl-L-aspartate (R01993, EC 3.5.2.3). Catalysed by dihydroorotase: LCGT_0870.
Step 4: (S)-Dihydroorotate => Orotate. (S)-Dihydroorotate + Fumarate <=> Orotate + Succinate (R01867, EC 1.3.98.1). Catalysed by dihydroorotate dehydrogenase (fumarate): LCGT_1508. Alternatively: (S)-Dihydroorotate + NAD+ <=> Orotate + H+ + NADH (R01869, EC 1.3.1.14). Catalysed by dihydroorotate dehydrogenase electron transfer subunit: LCGT_1338; dihydroorotate dehydrogenase (NAD+) catalytic subunit: LCGT_1337.
Step 5: Orotate + 5-Phospho-alpha-D-ribose 1-diphosphate => Orotidine 5'-phosphate. Orotidine 5'-phosphate + Diphosphate <=> Orotate + 5-Phospho-alpha-D-ribose 1-diphosphate (R01870, EC 2.4.2.10). Catalysed by orotate phosphoribosyltransferase: LCGT_0869.
Step 6: Orotidine 5'-phosphate => UMP. Orotidine 5'-phosphate <=> UMP + CO2 (R00965, EC 4.1.1.23). Catalysed by orotidine-5'-phosphate decarboxylase: LCGT_1336.

[Further reactions]
L-Glutamate => L-Glutamyl-tRNA(Glu). tRNA(Glu) + L-Glutamate + ATP <=> L-Glutamyl-tRNA(Glu) + Diphosphate + AMP (R05578, EC 6.1.1.24). Catalysed by nondiscriminating glutamyl-tRNA synthetase: LCGT_0193.
Protoporphyrin => Heme. Protoporphyrin + Fe2+ <=> Heme + 2 H+ (R00310, EC 4.98.1.1). Catalysed by protoporphyrin/coproporphyrin ferrochelatase: LCGT_1655.
5-Amino-6-(5'-phospho-D-ribitylamino)uracil => 5-Amino-6-(1-D-ribitylamino)uracil. 5-Amino-6-(5'-phospho-D-ribitylamino)uracil + H2O <=> 5-Amino-6-(1-D-ribitylamino)uracil + Orthophosphate (R07280, EC 3.1.3.104). Catalysed by 5-amino-6-(5-phospho-D-ribitylamino)uracil phosphatase: LCGT_0463.
Riboflavin => FMN. ATP + Riboflavin <=> ADP + FMN (R00549, EC 2.7.1.26). Catalysed by riboflavin kinase / FMN adenylyltransferase: LCGT_1283.
FMN => FAD. ATP + FMN <=> Diphosphate + FAD (R00161, EC 2.7.7.2). Catalysed by riboflavin kinase / FMN adenylyltransferase: LCGT_1283.
Adenylyl-[sulfur-carrier protein] => Thiocarboxy-[sulfur-carrier protein]. [Enzyme]-S-sulfanylcysteine + Adenylyl-[sulfur-carrier protein] + Reduced acceptor <=> AMP + Thiocarboxy-[sulfur-carrier protein] + [Enzyme]-cysteine + Acceptor (R07461, EC 2.8.1.4). Catalysed by tRNA uracil 4-sulfurtransferase: LCGT_0252.
2-Methoxy-6-all-trans-polyprenyl-1,4-benzoquinol => 5-Methoxy-2-methyl-3-(all-trans-polyprenyl)benzene-1,4-diol. S-Adenosyl-L-methionine + 2-Methoxy-6-all-trans-polyprenyl-1,4-benzoquinol <=> S-Adenosyl-L-homocysteine + 5-Methoxy-2-methyl-3-(all-trans-polyprenyl)benzene-1,4-diol (R09737, EC 2.1.1.201). Catalysed by demethylmenaquinone methyltransferase / 2-methoxy-6-polyprenyl-1,4-benzoquinol methylase: LCGT_1491.
Coproporphyrin III => Fe-coproporphyrin III. Fe-coproporphyrin III + 2 H+ <=> Coproporphyrin III + Fe2+ (R11329, EC 4.99.1.9). Catalysed by protoporphyrin/coproporphyrin ferrochelatase: LCGT_1655.
Nicotinate D-ribonucleotide => Deamino-NAD+. ATP + Nicotinate D-ribonucleotide <=> Diphosphate + Deamino-NAD+ (R03005, EC 2.7.7.18). Catalysed by nicotinate-nucleotide adenylyltransferase: LCGT_0810, LCGT_1854.
Deamino-NAD+ => NAD+. ATP + Deamino-NAD+ + Ammonia <=> AMP + Diphosphate + NAD+ (R00189, EC 6.3.1.5). Catalysed by NAD+ synthase: LCGT_0813.
D-Fructose 6-phosphate => D-Mannose 6-phosphate. D-Mannose 6-phosphate <=> D-Fructose 6-phosphate (R00772, EC 5.3.1.8). Catalysed by mannose-6-phosphate isomerase: LCGT_0670.
D-Glucose 1-phosphate => UDP-glucose. UTP + D-Glucose 1-phosphate <=> Diphosphate + UDP-glucose (R00289, EC 2.7.7.9). Catalysed by UTP--glucose-1-phosphate uridylyltransferase: LCGT_1331.
Thiamine => Thiamin diphosphate. ATP + Thiamine <=> AMP + Thiamin diphosphate (R00619, EC 2.7.6.2). Catalysed by thiamine pyrophosphokinase: LCGT_1477.
L-Valine <=> 3-Methyl-2-oxobutanoic acid. L-Valine + 2-Oxoglutarate <=> 3-Methyl-2-oxobutanoic acid + L-Glutamate (R01214, EC 2.6.1.42). Catalysed by branched-chain amino acid aminotransferase: LCGT_1046.
GTP => 7,8-Dihydroneopterin 3'-triphosphate. GTP + H2O <=> 7,8-Dihydroneopterin 3'-triphosphate + Formate (R00424, EC 3.5.4.16). Catalysed by GTP cyclohydrolase IA: LCGT_1027.
NAD+ => NADP+. ATP + NAD+ <=> ADP + NADP+ (R00104, EC 2.7.1.23). Catalysed by NAD+ kinase: LCGT_0240.
Dihydrofolate <=> Folate. Dihydrofolate + NAD+ <=> Folate + NADH + H+ (R02235, EC 1.5.1.3). Catalysed by dihydrofolate reductase: LCGT_1032.
Folate => Tetrahydrofolate. Tetrahydrofolate + 2 NAD+ <=> Folate + 2 NADH + 2 H+ (R00937, EC 1.5.1.3). Catalysed by dihydrofolate reductase: LCGT_1032.
Tetrahydrofolate <=> THF-L-glutamate. ATP + Tetrahydrofolate + L-Glutamate <=> ADP + Orthophosphate + THF-L-glutamate (R00942, EC 6.3.2.17). Catalysed by dihydrofolate synthase / folylpolyglutamate synthase: LCGT_1024.
Folate => Tetrahydrofolate. Tetrahydrofolate + 2 NADP+ <=> Folate + 2 NADPH + 2 H+ (R00940, EC 1.5.1.3). Catalysed by dihydrofolate reductase: LCGT_1032.
Dihydrofolate <=> Folate. Dihydrofolate + NADP+ <=> Folate + NADPH + H+ (R02236, EC 1.5.1.3). Catalysed by dihydrofolate reductase: LCGT_1032.
Enzyme N6-(dihydrolipoyl)lysine <=> Enzyme N6-(lipoyl)lysine. Enzyme N6-(dihydrolipoyl)lysine + NAD+ <=> Enzyme N6-(lipoyl)lysine + NADH + H+ (R07618, EC 1.8.1.4). Catalysed by dihydrolipoyl dehydrogenase: LCGT_0029.
Pyridoxal <=> Pyridoxal phosphate. ATP + Pyridoxal <=> ADP + Pyridoxal phosphate (R00174, EC 2.7.1.35). Catalysed by pyridoxine kinase: LCGT_0316.
L-Methionine => S-Adenosyl-L-methionine. Orthophosphate + Diphosphate + S-Adenosyl-L-methionine <=> ATP + L-Methionine + H2O (R00177, EC 2.5.1.6). Catalysed by S-adenosylmethionine synthetase: LCGT_1637.
Nicotinate => Nicotinate D-ribonucleotide. Nicotinate D-ribonucleotide + Diphosphate + ADP + Orthophosphate <=> Nicotinate + 5-Phospho-alpha-D-ribose 1-diphosphate + ATP + H2O + H+ (R01724, EC 6.3.4.21). Catalysed by nicotinate phosphoribosyltransferase: LCGT_0811.
Pyridoxine <=> Pyridoxine phosphate. ATP + Pyridoxine <=> ADP + Pyridoxine phosphate (R01909, EC 2.7.1.35). Catalysed by pyridoxine kinase: LCGT_0316.
L-Cysteine => [Enzyme]-S-sulfanylcysteine. [Enzyme]-cysteine + L-Cysteine <=> [Enzyme]-S-sulfanylcysteine + L-Alanine (R07460, EC 2.8.1.7). Catalysed by cysteine desulfurase: LCGT_0328, LCGT_1604.
Octanoic acid => [Lipoyl-carrier protein E2]-N6-octanoyl-L-lysine. ATP + Octanoic acid + Lipoyl-carrier protein E2 <=> [Lipoyl-carrier protein E2]-N6-octanoyl-L-lysine + AMP + Diphosphate (R12429, EC 6.3.1.20). Catalysed by lipoate---protein ligase: LCGT_0033.
7,8-Dihydrobiopterin => Tetrahydrobiopterin. Tetrahydrobiopterin + NADP+ <=> 7,8-Dihydrobiopterin + NADPH + H+ (R11765, EC 1.5.1.3). Catalysed by dihydrofolate reductase: LCGT_1032.
THF-polyglutamate <=> THF-polyglutamate. ATP + THF-polyglutamate(n) + L-Glutamate <=> ADP + Orthophosphate + THF-polyglutamate(n+1) (R04241, EC 6.3.2.17). Catalysed by dihydrofolate synthase / folylpolyglutamate synthase: LCGT_1024.

The pathway described above: Biosynthesis of cofactors - Lactococcus garvieae ATCC 49156
KEGG pathway lgr01240
Class: Pathway map

[Modules complete in this genome]
Tetrahydrofolate biosynthesis, GTP => THF (M00126)
Adenine ribonucleotide biosynthesis, IMP => ADP,ATP (M00049)
Pyrimidine ribonucleotide biosynthesis, UMP => UDP/UTP,CDP/CTP (M00052)
C1-unit interconversion, prokaryotes (M00140)
Menaquinone biosynthesis, chorismate (+ polyprenyl-PP) => menaquinol (M00116)
Coenzyme A biosynthesis, pantothenate => CoA (M00120)
